Aminosugar metabolism in Bifidobacterium dentium ATCC 27678
Subsystem of AGORA2 Bifidobacterium dentium ATCC 27678, a genome-scale metabolic model of Bifidobacterium dentium ATCC 27678, version 2.01. It holds 11 reactions and 7 genes.

- N-acetyl-D-glucosamine <-> N-acetyl-D-mannosamine in the cytosol. N-Acetylglucosamine 2-Epimerase (EC 5.1.3.8), encoded by 6666666.58910.peg.1435.
- N-acetyl-D-glucosamine 6-phosphate(2-) + H2O -> Acetate + D-Glucosamine 6-phosphate in the cytosol. N-Acetylglucosamine-6-Phosphate Deacetylase (EC 3.5.1.25), encoded by 6666666.58910.peg.923.
- D-Fructose 6-phosphate + L-glutamine -> D-Glucosamine 6-phosphate + L-glutamate in the cytosol. Glutamine-Fructose-6-Phosphate Transaminase (EC 2.6.1.16), encoded by 473819.7.90.peg.
- ATP + D-Galactosamine -> ADP + D-galactosamine-6-phosphate in the cytosol. hexokinase (D-galactosamine:ATP), no gene assigned.
- D-galactosamine-6-phosphate + H2O -> Ammonium + D-Tagatose 6-phosphate in the cytosol. Galactosamine-6-phosphate deaminase, no gene assigned.
- N-Acetyl-D-glucosamine 1-phosphate + H+ + UTP -> Diphosphate + UDP-N-acetyl-alpha-D-glucosamine(2-) in the cytosol. UDP-N-Acetylglucosamine Diphosphorylase (EC 2.7.7.23), encoded by 473819.7.1690_5_4.peg.
- UDP-N-acetyl-alpha-D-glucosamine(2-) <-> UDP-N-acetyl-D-mannosamine in the cytosol. UDP-N-acetylglucosamine 2-epimerase (EC 5.1.3.14), no gene assigned.
- UDP-N-acetyl-D-mannosamine + Undecaprenyl diphospho N-acetyl-glucosamine <-> N-Acetyl-beta-D-mannosaminyl-1,4-N-acetyl-D- glucosaminyldiphosphoundecaprenol + H+ + UDP in the cytosol. beta-1,4-N-acetylmannosaminyltransferase (EC 2.4.1.187), no gene assigned.
- UDP-N-acetyl-alpha-D-glucosamine(2-) <-> UDP-N-acetyl-D-galactosamine(2-) in the cytosol. UDP-N-Acetylglucosamine 4-Epimerase (EC 5.1.3.7), encoded by 6666666.58910.peg.210.
- Phosphoenolpyruvate + UDP-N-acetyl-alpha-D-glucosamine(2-) <-> phosphate + UDP-N-acetyl-3-O-(1-carboxyvinyl)-D-glucosamine in the cytosol. UDP-N-acetylglucosamine 1-carboxyvinyltransferase (EC 2.5.1.7), encoded by 6666666.58910.peg.458.
- UDP-D-galactose(2-) -> UDP-D-galacto-1,4-furanose in the cytosol. UDPgalactopyranose mutase (EC 5.4.99.9), encoded by 6666666.58910.peg.486.

Genes: 6666666.58910.peg.1435, 6666666.58910.peg.923, 473819.7.90.peg, 6666666.58910.peg.210, 6666666.58910.peg.458, 473819.7.1690_5_4.peg, 6666666.58910.peg.486